Bile acid metabolism in Streptococcus agalactiae MRI Z1 218
Subsystem of AGORA2 Streptococcus agalactiae MRI Z1 218, a genome-scale metabolic model of Streptococcus agalactiae MRI Z1 218, version 2.01. It holds 3 reactions and 5 genes.

1. Glycodeoxycholate hydrolysis by bile salt hydrolase (EC 3.5.1.24)
   Glycodeoxycholic Acid + H2O → deoxycholic acid + Glycine + H+  (extracellular space)
   Genes: WP_001254339.1 or SAG0166_RS0106745 or WP_000842266.1 or QOR44_RS00735

2. rxn03289
   3alpha,7alpha,12alpha,24-Tetrahydroxy-5beta-cholestanoyl-CoA + NAD+ ⇌ 3alpha,7alpha,12alpha-trihydroxy-24-oxo-5beta-cholestan-26-oyl-CoA(4-) + H+ + NADH  (cytosol)
   Genes: SAG0166_RS0100975

3. Taurodeoxycholate hydrolysis by bile salt hydrolase (EC 3.5.1.24)
   H2O + Taurodeoxycholic acid → deoxycholic acid + Taurine  (extracellular space)
   Genes: WP_001254339.1 or SAG0166_RS0106745 or WP_000842266.1 or QOR44_RS00735

Genes: WP_001254339.1, SAG0166_RS0106745, WP_000842266.1, QOR44_RS00735, SAG0166_RS0100975